KBase model GCF_000010525.1: Streptomycin biosynthesis
Organism: Azorhizobium caulinodans ORS 571
7 reactions and 8 genes.
The model file names no subsystems; reactions are grouped by the subsystem or pathway that their identifiers have in BiGG, VMH, KEGG or MetaCyc, so a group may be only a fragment of its pathway.

reaction | equation | compartment | EC | gene rule | PMID
dTTP:alpha-D-glucose-1-phosphate thymidylyltransferase | Glucose-1-phosphate + TTP ⇌ PPi + dTDPglucose | cytosol | 2.7.7.24 | AZC_RS09490 | -
dTDPglucose 4,6-hydro-lyase | dTDPglucose → H2O + dTDP-4-oxo-6-deoxy-D-glucose | cytosol | 4.2.1.46 | AZC_RS09500 | -
dTDP-4-dehydro-6-deoxy-D-glucose 3,5-epimerase | dTDP-4-oxo-6-deoxy-D-glucose ⇌ dTDP-4-oxo-L-rhamnose | cytosol | 5.1.3.13 | AZC_RS09505 and AZC_RS17880 | -
dTDP-6-deoxy-L-mannose:NADP+ 4-oxidoreductase | NADP + dTDP-rhamnose ⇌ NADPH + H+ + dTDP-4-oxo-L-rhamnose | cytosol | 1.1.1.133 | AZC_RS09495 | -
1D-myo-Inositol 3-phosphate phosphohydrolase | H2O + Inositol 3-phosphate → Phosphate + L-Inositol | cytosol | 3.1.3.25 | AZC_RS02530 | -
myo-Inositol:NAD+ 2-oxidoreductase | NAD + L-Inositol ⇌ NADH + H+ + 2-Inosose | cytosol | 1.1.1.18 | AZC_RS20320 | -
ATP:D-glucose 6-phosphotransferase | ATP + D-Glucose ⇌ ADP + H+ + D-glucose-6-phosphate | cytosol | 2.7.1.1, 2.7.1.2 | AZC_RS23560 | -